Lactobacillus plantarum strain JBE245 (Tjmoutinho/Lactobacillus): Primary bile acid biosynthesis
Organism: Lactiplantibacillus plantarum
6 reactions and 5 genes.
The model file names no subsystems; reactions are grouped by the subsystem or pathway that their identifiers have in BiGG, VMH, KEGG or MetaCyc, so a group may be only a fragment of its pathway.

reaction | equation | compartment | EC | gene rule | PMID
rxn02796_c: chenodeoxycholoyltaurine amidohydrolase | H2O + Taurochenodeoxycholate <-> Taurine + Chenodiol | cytosol | 3.5.1.24, 3.5.1.74 | 1590_._192_._peg_._1801 | -
rxn02015_c: Taurocholate amidohydrolase | H2O + Taurocholate <-> Taurine + Cholate | cytosol | 3.5.1.24 | 1590_._192_._peg_._1801 | -
rxn04068_c: Glycocholate amidohydrolase | H2O + Glycocholate <-> Glycine + Cholate | cytosol | 3.5.1.24 | 1590_._192_._peg_._1801 | -
rxn02795_c: Glycochenodeoxycholate amidohydrolase | H2O + Glycochenodeoxycholate <-> Glycine + Chenodiol | cytosol | 3.5.1.24 | 1590_._192_._peg_._1801 | -
rxn02639_c: 3alpha,7alpha,12alpha-trihydroxy-5beta-cholanoyl-CoA:propanoyl-CoA C-acyltransferase | Propionyl-CoA + Choloyl-CoA <-> CoA + 3alpha,7alpha,12alpha-Trihydroxy-5beta-24-oxocholestanoyl-CoA | cytosol | 2.3.1.176 | 1590_._192_._peg_._1755 or 1590_._192_._peg_._2388 or 1590_._192_._peg_._2474 or 1590_._192_._peg_._351 | -
rxn14138_c: Propanoyl-CoA:acetyl-CoA C-acyltransferase | Propionyl-CoA + Chenodeoxycholoyl-CoA <-> CoA + 3alpha,7alpha-Dihydroxy-5beta-24-oxocholestanoyl-CoA | cytosol | 2.3.1.176 | 1590_._192_._peg_._1755 or 1590_._192_._peg_._2388 or 1590_._192_._peg_._2474 or 1590_._192_._peg_._351 | -